One subsystem of ecModel_batch (SysBioChalmers/EnzymeConstrained_humanModels), a genome-scale metabolic model of Homo sapiens: 56 reactions and 56 genes.

1. (arm)
   ATP + tRNA(tyr) + tyrosine -> pmet_HMR_5130  (cytosol)
   Genes: YARS1 or YARS2

2. (No1)
   pmet_HMR_5130 [cytosol] + 3.6075e-05 prot_P54577 [extracellular] -> AMP [cytosol] + L-tyrosyl-tRNA(tyr) [cytosol] + PPi [cytosol]
   Genes: YARS1

3. (No2)
   pmet_HMR_5130 [cytosol] + 3.6075e-05 prot_Q9Y2Z4 [extracellular] -> AMP [cytosol] + L-tyrosyl-tRNA(tyr) [cytosol] + PPi [cytosol]
   Genes: YARS2

4. (arm)
   alanine + ATP + tRNA(ala) -> pmet_HMR_5131  (cytosol)
   Genes: AARS1 or AARS2

5. (No1)
   pmet_HMR_5131 [cytosol] + 2.3148e-06 prot_P49588 [extracellular] -> AMP [cytosol] + L-alanyl-tRNA(ala) [cytosol] + PPi [cytosol]
   Genes: AARS1

6. (No2)
   pmet_HMR_5131 [cytosol] + 2.3148e-06 prot_Q5JTZ9 [extracellular] -> AMP [cytosol] + L-alanyl-tRNA(ala) [cytosol] + PPi [cytosol]
   Genes: AARS2

7. (arm)
   arginine + ATP + tRNA(arg) -> pmet_HMR_5132  (cytosol)
   Genes: RARS1 or RARS2

8. (No1)
   pmet_HMR_5132 [cytosol] + 1.7921e-05 prot_P54136 [extracellular] -> AMP [cytosol] + L-arginyl-tRNA(arg) [cytosol] + PPi [cytosol]
   Genes: RARS1

9. (No2)
   pmet_HMR_5132 [cytosol] + 1.7921e-05 prot_Q5T160 [extracellular] -> AMP [cytosol] + L-arginyl-tRNA(arg) [cytosol] + PPi [cytosol]
   Genes: RARS2

10. (arm)
   asparagine + ATP + tRNA(asn) -> pmet_HMR_5133  (cytosol)
   Genes: NARS1 or NARS2

11. (No1)
   pmet_HMR_5133 [cytosol] + 2.7503e-05 prot_O43776 [extracellular] -> AMP [cytosol] + L-asparaginyl-tRNA(asn) [cytosol] + PPi [cytosol]
   Genes: NARS1

12. (No2)
   pmet_HMR_5133 [cytosol] + 2.7503e-05 prot_Q96I59 [extracellular] -> AMP [cytosol] + L-asparaginyl-tRNA(asn) [cytosol] + PPi [cytosol]
   Genes: NARS2

13. (arm)
   aspartate + ATP + tRNA(asp) -> pmet_HMR_5134  (cytosol)
   Genes: DARS1 or DARS2

14. (No1)
   pmet_HMR_5134 [cytosol] + 4.1459e-05 prot_P14868 [extracellular] -> AMP [cytosol] + L-aspartyl-tRNA(asp) [cytosol] + PPi [cytosol]
   Genes: DARS1

15. (No2)
   pmet_HMR_5134 [cytosol] + 4.1459e-05 prot_Q6PI48 [extracellular] -> AMP [cytosol] + L-aspartyl-tRNA(asp) [cytosol] + PPi [cytosol]
   Genes: DARS2

16. (arm)
   ATP + cysteine + tRNA(cys) -> pmet_HMR_5135  (cytosol)
   Genes: CARS1 or CARS2 or ENSG00000278191

17. (No1)
   pmet_HMR_5135 [cytosol] + 1.9562e-06 prot_P49589 [extracellular] -> AMP [cytosol] + L-cysteinyl-tRNA(cys) [cytosol] + PPi [cytosol]
   Genes: CARS1

18. (No2)
   pmet_HMR_5135 [cytosol] + 1.9562e-06 prot_Q9HA77 [extracellular] -> AMP [cytosol] + L-cysteinyl-tRNA(cys) [cytosol] + PPi [cytosol]
   Genes: CARS2

19. (No1)
   ATP [cytosol] + glutamine [cytosol] + tRNA(gln) [cytosol] + 9.9206e-05 prot_P47897 [extracellular] -> AMP [cytosol] + L-glutaminyl-tRNA(gln) [cytosol] + PPi [cytosol]
   Genes: QARS1

20. (arm)
   ATP + glutamate + tRNA(glu) -> pmet_HMR_5137  (cytosol)
   Genes: EARS2 or EPRS1

21. (No1)
   pmet_HMR_5137 [cytosol] + 0.0002354 prot_Q5JPH6 [extracellular] -> AMP [cytosol] + L-glutamyl-tRNA(glu) [cytosol] + PPi [cytosol]
   Genes: EARS2

22. (No2)
   pmet_HMR_5137 [cytosol] + 3.4294e-06 prot_P07814 [extracellular] -> AMP [cytosol] + L-glutamyl-tRNA(glu) [cytosol] + PPi [cytosol]
   Genes: EPRS1

23. (No1)
   ATP [cytosol] + glycine [cytosol] + tRNA(gly) [cytosol] + 1.6693e-05 prot_P41250 [extracellular] -> AMP [cytosol] + glycyl-tRNA(gly) [cytosol] + PPi [cytosol]
   Genes: GARS1

24. (arm)
   ATP + histidine + tRNA(his) -> pmet_HMR_5139  (cytosol)
   Genes: HARS2 or HARS1

25. (No1)
   pmet_HMR_5139 [cytosol] + 6.9444e-06 prot_P49590 [extracellular] -> AMP [cytosol] + L-histidyl-tRNA(his) [cytosol] + PPi [cytosol]
   Genes: HARS2

26. (No2)
   pmet_HMR_5139 [cytosol] + 6.9444e-06 prot_P12081 [extracellular] -> AMP [cytosol] + L-histidyl-tRNA(his) [cytosol] + PPi [cytosol]
   Genes: HARS1

27. (arm)
   ATP + isoleucine + tRNA(ile) -> pmet_HMR_5140  (cytosol)
   Genes: IARS2 or IARS1

28. (No1)
   pmet_HMR_5140 [cytosol] + 2.6709e-06 prot_Q9NSE4 [extracellular] -> AMP [cytosol] + L-isoleucyl-tRNA(ile) [cytosol] + PPi [cytosol]
   Genes: IARS2

29. (No2)
   pmet_HMR_5140 [cytosol] + 2.6709e-06 prot_P41252 [extracellular] -> AMP [cytosol] + L-isoleucyl-tRNA(ile) [cytosol] + PPi [cytosol]
   Genes: IARS1

30. (arm)
   ATP + leucine + tRNA(leu) -> pmet_HMR_5141  (cytosol)
   Genes: LARS2 or LARS1

31. (No1)
   pmet_HMR_5141 [cytosol] + 0.00034722 prot_Q15031 [extracellular] -> AMP [cytosol] + L-leucyl-tRNA(leu) [cytosol] + PPi [cytosol]
   Genes: LARS2

32. (No2)
   pmet_HMR_5141 [cytosol] + 0.00034722 prot_Q9P2J5 [extracellular] -> AMP [cytosol] + L-leucyl-tRNA(leu) [cytosol] + PPi [cytosol]
   Genes: LARS1

33. (No1)
   ATP [cytosol] + lysine [cytosol] + tRNA(lys) [cytosol] + 6.4901e-06 prot_Q15046 [extracellular] -> AMP [cytosol] + L-lysyl-tRNA(lys) [cytosol] + PPi [cytosol]
   Genes: KARS1

34. (arm)
   ATP + methionine + tRNA(met) -> pmet_HMR_5143  (cytosol)
   Genes: MARS1 or MARS2

35. (No1)
   pmet_HMR_5143 [cytosol] + 0.0084175 prot_P56192 [extracellular] -> AMP [cytosol] + L-methionyl-tRNA(met) [cytosol] + PPi [cytosol]
   Genes: MARS1

36. (No2)
   pmet_HMR_5143 [cytosol] + 0.0084175 prot_Q96GW9 [extracellular] -> AMP [cytosol] + L-methionyl-tRNA(met) [cytosol] + PPi [cytosol]
   Genes: MARS2

37. (arm)
   ATP + phenylalanine + tRNA(phe) -> pmet_HMR_5145  (cytosol)
   Genes: FARSB or FARS2 or FARSA

38. (No1)
   pmet_HMR_5145 [cytosol] + 9.5785e-05 prot_Q9NSD9 [extracellular] -> AMP [cytosol] + L-phenylalanyl-tRNA(phe) [cytosol] + PPi [cytosol]
   Genes: FARSB

39. (No2)
   pmet_HMR_5145 [cytosol] + 9.5785e-05 prot_O95363 [extracellular] -> AMP [cytosol] + L-phenylalanyl-tRNA(phe) [cytosol] + PPi [cytosol]
   Genes: FARS2

40. (No3)
   pmet_HMR_5145 [cytosol] + 9.5785e-05 prot_Q9Y285 [extracellular] -> AMP [cytosol] + L-phenylalanyl-tRNA(phe) [cytosol] + PPi [cytosol]
   Genes: FARSA

41. (arm)
   ATP + proline + tRNA(pro) -> pmet_HMR_5146  (cytosol)
   Genes: EPRS1 or PARS2

42. (No1)
   3.4294e-06 prot_P07814 [extracellular] + pmet_HMR_5146 [cytosol] -> AMP [cytosol] + L-prolyl-tRNA(pro) [cytosol] + PPi [cytosol]
   Genes: EPRS1

43. (No2)
   pmet_HMR_5146 [cytosol] + 3.4294e-06 prot_Q7L3T8 [extracellular] -> AMP [cytosol] + L-prolyl-tRNA(pro) [cytosol] + PPi [cytosol]
   Genes: PARS2

44. (arm)
   ATP + serine + tRNA(ser) -> pmet_HMR_5147  (cytosol)
   Genes: SARS1 or SARS2 or ENSG00000283104

45. (No1)
   pmet_HMR_5147 [cytosol] + 7.1225e-05 prot_P49591 [extracellular] -> AMP [cytosol] + L-seryl-tRNA(ser) [cytosol] + PPi [cytosol]
   Genes: SARS1

46. (No2)
   pmet_HMR_5147 [cytosol] + 7.1225e-05 prot_Q9NP81 [extracellular] -> AMP [cytosol] + L-seryl-tRNA(ser) [cytosol] + PPi [cytosol]
   Genes: SARS2

47. (arm)
   ATP + threonine + tRNA(thr) -> pmet_HMR_5148  (cytosol)
   Genes: TARS1 or TARS2 or TARS3

48. (No1)
   pmet_HMR_5148 [cytosol] + 3.0864e-06 prot_P26639 [extracellular] -> AMP [cytosol] + L-threonyl-tRNA(thr) [cytosol] + PPi [cytosol]
   Genes: TARS1

49. (No2)
   pmet_HMR_5148 [cytosol] + 3.0864e-06 prot_Q9BW92 [extracellular] -> AMP [cytosol] + L-threonyl-tRNA(thr) [cytosol] + PPi [cytosol]
   Genes: TARS2

50. (No3)
   pmet_HMR_5148 [cytosol] + 3.0864e-06 prot_A2RTX5 [extracellular] -> AMP [cytosol] + L-threonyl-tRNA(thr) [cytosol] + PPi [cytosol]
   Genes: TARS3

51. (arm)
   ATP + tRNA(trp) + tryptophan -> pmet_HMR_5149  (cytosol)
   Genes: WARS2 or WARS1

52. (No1)
   pmet_HMR_5149 [cytosol] + 0.00019841 prot_Q9UGM6 [extracellular] -> AMP [cytosol] + L-tryptophanyl-tRNA(trp) [cytosol] + PPi [cytosol]
   Genes: WARS2

53. (No2)
   pmet_HMR_5149 [cytosol] + 0.00019841 prot_P23381 [extracellular] -> AMP [cytosol] + L-tryptophanyl-tRNA(trp) [cytosol] + PPi [cytosol]
   Genes: WARS1

54. (arm)
   ATP + tRNA(val) + valine -> pmet_HMR_5150  (cytosol)
   Genes: ENSG00000096171 or VARS2 or VARS1 or ENSG00000206476 or ENSG00000223494 or ENSG00000224264 or ENSG00000226589 or ENSG00000227686 or ENSG00000230985 or ENSG00000231116 or ENSG00000231945 or ENSG00000234032 or ENSG00000236178 or ENSG00000285089 or ENSG00000285192 or ENSG00000285213 or ENSG00000285224 or ENSG00000285515

55. (No1)
   pmet_HMR_5150 [cytosol] + 5.5556e-06 prot_Q5ST30 [extracellular] -> AMP [cytosol] + L-valyl-tRNA(val) [cytosol] + PPi [cytosol]
   Genes: VARS2

56. (No2)
   pmet_HMR_5150 [cytosol] + 5.5556e-06 prot_P26640 [extracellular] -> AMP [cytosol] + L-valyl-tRNA(val) [cytosol] + PPi [cytosol]
   Genes: VARS1

Genes: YARS1, YARS2, AARS1, AARS2, RARS1, RARS2, NARS1, NARS2, DARS1, DARS2, CARS1, CARS2, ENSG00000278191, QARS1, EARS2, EPRS1, GARS1, HARS2, HARS1, IARS2, IARS1, LARS2, LARS1, KARS1, MARS1, MARS2, FARSB, FARS2, FARSA, PARS2, SARS1, SARS2, ENSG00000283104, TARS1, TARS2, TARS3, WARS2, WARS1, ENSG00000096171, VARS2, VARS1, ENSG00000206476, ENSG00000223494, ENSG00000224264, ENSG00000226589, ENSG00000227686, ENSG00000230985, ENSG00000231116, ENSG00000231945, ENSG00000234032, ENSG00000236178, ENSG00000285089, ENSG00000285192, ENSG00000285213, ENSG00000285224, ENSG00000285515

Subsystem: Aminoacyl-tRNA biosynthesis